Metabolic pathways - Zonotrichia leucophrys gambelii (white-crowned sparrow) (part 11 of 12)
KEGG pathway zle01100
Organism: Zonotrichia leucophrys gambelii (white-crowned sparrow) (Eukaryotes > Animals > Birds > Passeriformes)
Genes are placed on KEGG's reference pathway by orthology. The organism may not use every step.
Only part of this genome's gene assignments is listed here.

Further reactions:
  Nicotinamide D-ribonucleotide <=> NAD+. ATP + Nicotinamide D-ribonucleotide <=> Diphosphate + NAD+ (R00137, EC 2.7.7.1, 2.7.7.18). Catalysed by nicotinamide mononucleotide adenylyltransferase: NMNAT2, NMNAT3, NMNAT1.
  Nicotinamide D-ribonucleotide <=> Nicotinamide. Nicotinamide D-ribonucleotide + Diphosphate <=> Nicotinamide + 5-Phospho-alpha-D-ribose 1-diphosphate (R01271, EC 2.4.2.12). Catalysed by nicotinamide phosphoribosyltransferase: NAMPT (135442727).
  Nicotinamide-beta-riboside <=> Nicotinamide D-ribonucleotide. ATP + Nicotinamide-beta-riboside <=> ADP + Nicotinamide D-ribonucleotide (R02324, EC 2.7.1.22). Catalysed by nicotinamide/nicotinate riboside kinase: 135452456, NMRK2, NMRK1.
  Bilirubin <=> Bilirubin beta-diglucuronide. 2 UDP-glucuronate + Bilirubin <=> 2 UDP + Bilirubin beta-diglucuronide (R02389, EC 2.4.1.17). Catalysed by glucuronosyltransferase: 135450575, 135450658, 135450660, 135450661, 135450670, 135450675.
  Bilirubin <=> Biliverdin. Bilirubin + NAD+ <=> Biliverdin + NADH + H+ (R02391, EC 1.3.1.24). Catalysed by biliverdin reductase: BLVRA (135443996); biliverdin reductase / flavin reductase: BLVRB (135441467).
  Bilirubin <=> Biliverdin. Bilirubin + NADP+ <=> Biliverdin + NADPH + H+ (R02393, EC 1.3.1.24). Catalysed by biliverdin reductase: BLVRA; biliverdin reductase / flavin reductase: BLVRB.
  Cysteamine <=> Hypotaurine. Cysteamine + Oxygen <=> Hypotaurine (R02467, EC 1.13.11.19). Catalysed by cysteamine dioxygenase: ADO (135449826).
  Deoxycytidine <=> Deoxyuridine. Deoxycytidine + H2O <=> Deoxyuridine + Ammonia (R02485, EC 3.5.4.5). Catalysed by cytidine deaminase: CDA.
  Deoxyuridine <=> dUMP. ATP + Deoxyuridine <=> ADP + dUMP (R02099, EC 2.7.1.21). Catalysed by thymidine kinase: TK2, TK1.
  Deoxyuridine <=> dUMP. dUMP + H2O <=> Deoxyuridine + Orthophosphate (R02102, EC 3.1.3.5, 3.1.3.89). Catalysed by 5'-nucleotidase: NT5C1B, 135448958, NT5C2, NT5M, NT5C, 135456876, NT5C1A; 5'-deoxynucleotidase: HDDC2; 5'-nucleotidase: NT5E.
  Deoxyuridine <=> Uracil. Deoxyuridine + Orthophosphate <=> Uracil + 2-Deoxy-D-ribose 1-phosphate (R02484, EC 2.4.2.3, 2.4.2.4, 2.4.2.1). Catalysed by uridine phosphorylase: UPP1, UPP2; thymidine phosphorylase: TYMP; purine-nucleoside phosphorylase: 135452976, PNP.
  (R)-Lactaldehyde <=> Methylglyoxal. (R)-Lactaldehyde + NAD+ <=> Methylglyoxal + NADH + H+ (R02527, EC 1.1.1.79). Catalysed by glyoxylate/hydroxypyruvate reductase: GRHPR.
  (R)-S-Lactoylglutathione <=> Methylglyoxal. (R)-S-Lactoylglutathione <=> Glutathione + Methylglyoxal (R02530, EC 4.4.1.5). Catalysed by lactoylglutathione lyase: GLO1 (135445819).
  Prostaglandin F2alpha <=> Prostaglandin E2. Prostaglandin F2alpha + NADP+ <=> Prostaglandin E2 + NADPH + H+ (R02581, EC 1.1.1.184, 1.1.1.189). Catalysed by carbonyl reductase 1: CBR1.
  Prostaglandin E2 <=> Prostaglandin H2. Prostaglandin H2 <=> Prostaglandin E2 (R02265, EC 5.3.99.3). Catalysed by microsomal prostaglandin-E synthase 2: PTGES2 (135455102); microsomal prostaglandin-E synthase 1: PTGES (135454921); cytosolic prostaglandin-E synthase: PTGES3 (135459111).
  N-Trimethyl-2-aminoethylphosphonate <=> CMP-N-trimethyl-2-aminoethylphosphonate. CTP + N-Trimethyl-2-aminoethylphosphonate <=> Diphosphate + CMP-N-trimethyl-2-aminoethylphosphonate (R02590, EC 2.7.7.15). Catalysed by choline-phosphate cytidylyltransferase: PCYT1B, PCYT1A.
  CMP-N-trimethyl-2-aminoethylphosphonate <=> Diacylglyceryl-N-trimethyl-2-aminoethylphosphonate. CMP-N-trimethyl-2-aminoethylphosphonate + 1,2-Diacyl-sn-glycerol <=> CMP + Diacylglyceryl-N-trimethyl-2-aminoethylphosphonate (R04922, EC 2.7.8.2). Catalysed by diacylglycerol cholinephosphotransferase: CHPT1; choline/ethanolamine phosphotransferase: CEPT1.
  beta-D-Fructose 2,6-bisphosphate <=> beta-D-Fructose 6-phosphate. beta-D-Fructose 2,6-bisphosphate + H2O <=> beta-D-Fructose 6-phosphate + Orthophosphate (R02731, EC 3.1.3.46). Catalysed by 6-phosphofructo-2-kinase / fructose-2,6-biphosphatase 3: PFKFB3 (135442817).
  beta-D-Fructose 6-phosphate <=> alpha-D-Glucose 6-phosphate. alpha-D-Glucose 6-phosphate <=> beta-D-Fructose 6-phosphate (R02740, EC 5.3.1.9). Catalysed by glucose-6-phosphate isomerase: GPI.
  2-Deoxy-D-ribose 1-phosphate <=> 2-Deoxy-D-ribose 5-phosphate (R02749, EC 5.4.2.7). Catalysed by phosphoglucomutase / phosphopentomutase: PGM2.
  2-Deoxy-D-ribose 5-phosphate <=> D-Glyceraldehyde 3-phosphate. 2-Deoxy-D-ribose 5-phosphate <=> D-Glyceraldehyde 3-phosphate + Acetaldehyde (R01066, EC 4.1.2.4). Catalysed by deoxyribose-phosphate aldolase: DERA (135459326).
  2-Deoxy-D-ribose 5-phosphate <=> Deoxyribose. 2-Deoxy-D-ribose 5-phosphate + ADP <=> Deoxyribose + ATP (R02750, EC 2.7.1.15). Catalysed by ribokinase: RBKS.
  3-Oxoacyl-[acyl-carrier protein] <=> (3R)-3-Hydroxyacyl-[acyl-carrier protein]. (3R)-3-Hydroxyacyl-[acyl-carrier protein] + NADP+ <=> 3-Oxoacyl-[acyl-carrier protein] + NADPH + H+ (R02767, EC 1.1.1.-). Catalysed by carbonyl reductase 4 / 3-oxoacyl-[acyl-carrier protein] reductase beta subunit: CBR4.
  (3R)-3-Hydroxyacyl-[acyl-carrier protein] <=> trans-2,3-Dehydroacyl-[acyl-carrier protein]. (3R)-3-Hydroxyacyl-[acyl-carrier protein] <=> trans-2,3-Dehydroacyl-[acyl-carrier protein] + H2O (R10208, EC 4.2.1.-). Catalysed by 3-hydroxyacyl-thioester dehydratase, animal type: HTD2.
  P1,P4-Bis(5'-xanthosyl) tetraphosphate <=> XTP. P1,P4-Bis(5'-xanthosyl) tetraphosphate + H2O <=> XTP + Xanthosine 5'-phosphate (R02805, EC 3.6.1.17). Catalysed by bis(5'-nucleosidyl)-tetraphosphatase: NUDT2.
  XTP <=> Xanthosine 5'-phosphate. XTP + H2O <=> Xanthosine 5'-phosphate + Diphosphate (R02720, EC 3.6.1.66). Catalysed by XTP/dITP diphosphohydrolase: ITPA.
  21-Deoxycortisol <=> Cortisol. 21-Deoxycortisol + [Reduced NADPH---hemoprotein reductase] + Oxygen <=> Cortisol + [Oxidized NADPH---hemoprotein reductase] + H2O (R02838, EC 1.14.14.16). Catalysed by steroid 21-monooxygenase: 135457000.
  Pantetheine <=> Pantetheine 4'-phosphate. ATP + Pantetheine <=> ADP + Pantetheine 4'-phosphate (R02971, EC 2.7.1.33). Catalysed by type II pantothenate kinase: PANK2, PANK1, PANK3.
  Leukotriene B4 <=> Leukotriene A4. Leukotriene A4 + H2O <=> Leukotriene B4 (R03057, EC 3.3.2.6). Catalysed by leukotriene-A4 hydrolase: LTA4H (135442367).
  Leukotriene A4 <=> 5(S)-HPETE. 5(S)-HPETE <=> Leukotriene A4 + H2O (R03058, EC 1.13.11.34). Catalysed by arachidonate 5-lipoxygenase: ALOX5 (135449795).
  5(S)-HPETE <=> Arachidonate. Arachidonate + Oxygen <=> 5(S)-HPETE (R01595, EC 1.13.11.34). Catalysed by arachidonate 5-lipoxygenase: ALOX5.
  5(S)-HPETE <=> 5(S)-HETE. 2 Glutathione + 5(S)-HPETE <=> Glutathione disulfide + 5(S)-HETE + H2O (R07034, EC 1.11.1.12). Catalysed by phospholipid-hydroperoxide glutathione peroxidase: GPX4.
  Leukotriene C4 <=> Leukotriene A4. Leukotriene A4 + Glutathione <=> Leukotriene C4 (R03059, EC 4.4.1.20). Catalysed by leukotriene-C4 synthase: 135453597.
  3-Mercaptolactate <=> Mercaptopyruvate. 3-Mercaptolactate + NAD+ <=> Mercaptopyruvate + NADH + H+ (R03104, EC 1.1.1.27). Catalysed by L-lactate dehydrogenase: LDHB, 135448663.
  N-Formyl-L-aspartate <=> L-Aspartate. N-Formyl-L-aspartate + H2O <=> Formate + L-Aspartate (R00526, EC 3.5.1.15). Catalysed by aspartoacylase: ASPA.
  4-Trimethylammoniobutanal <=> 4-Trimethylammoniobutanoate. 4-Trimethylammoniobutanal + NAD+ + H2O <=> 4-Trimethylammoniobutanoate + NADH + H+ (R03283, EC 1.2.1.3, 1.2.1.47). Catalysed by aldehyde dehydrogenase (NAD+): ALDH2, 135456003, 135456006, ALDH16A1; aldehyde dehydrogenase family 9 member A1: ALDH9A1; aldehyde dehydrogenase family 7 member A1: ALDH7A1.
  4-Trimethylammoniobutanoate <=> Carnitine. 4-Trimethylammoniobutanoate + 2-Oxoglutarate + Oxygen <=> Carnitine + Succinate + CO2 (R02397, EC 1.14.11.1). Catalysed by gamma-butyrobetaine dioxygenase: BBOX1 (135449063).
  Pseudouridine <=> Pseudouridine 5'-phosphate. ATP + Pseudouridine <=> ADP + Pseudouridine 5'-phosphate (R03315, EC 2.7.1.83). Catalysed by pseudouridylate synthase / pseudouridine kinase: 135461171.
  D-myo-Inositol 1,3-bisphosphate <=> Inositol 1-phosphate. D-myo-Inositol 1,3-bisphosphate + H2O <=> Inositol 1-phosphate + Orthophosphate (R03330, EC 3.1.3.64). Catalysed by myotubularin: MTM1.
  Protein lysine <=> Procollagen 5-hydroxy-L-lysine. Protein lysine + 2-Oxoglutarate + Oxygen <=> Procollagen 5-hydroxy-L-lysine + Succinate + CO2 (R03376, EC 1.14.11.4). Catalysed by procollagen-lysine,2-oxoglutarate 5-dioxygenase 1: PLOD1 (135456714); procollagen-lysine,2-oxoglutarate 5-dioxygenase 2: PLOD2 (135451742).
  Procollagen 5-hydroxy-L-lysine <=> 5-(D-Galactosyloxy)-L-lysine-procollagen. UDP-alpha-D-galactose + Procollagen 5-hydroxy-L-lysine <=> UDP + 5-(D-Galactosyloxy)-L-lysine-procollagen (R03380, EC 2.4.1.50). Catalysed by collagen beta-1,O-galactosyltransferase: 135441635, 135442007, COLGALT2 (135451231).
  L-Hydroxylysine <=> 5-Phosphooxy-L-lysine. GTP + L-Hydroxylysine <=> GDP + 5-Phosphooxy-L-lysine (R03378, EC 2.7.1.81). Catalysed by hydroxylysine kinase: HYKK (135452108).
  5-Phosphooxy-L-lysine <=> L-2-Aminoadipate 6-semialdehyde. 5-Phosphooxy-L-lysine + H2O <=> L-2-Aminoadipate 6-semialdehyde + Ammonia + Orthophosphate (R10270, EC 4.2.3.134). Catalysed by 5-phosphonooxy-L-lysine phospho-lyase: PHYKPL (135453479).
  1-(1-Alkenyl)-sn-glycero-3-phosphoethanolamine <=> sn-Glycero-3-phosphoethanolamine. 1-(1-Alkenyl)-sn-glycero-3-phosphoethanolamine + H2O <=> Aldehyde + sn-Glycero-3-phosphoethanolamine (R03415, EC 3.3.2.2). Catalysed by alkenylglycerophosphocholine hydrolase: TMEM86A (135448645).
  N6,N6,N6-Trimethyl-L-lysine <=> (3S)-3-Hydroxy-N6,N6,N6-trimethyl-L-lysine. N6,N6,N6-Trimethyl-L-lysine + 2-Oxoglutarate + Oxygen <=> (3S)-3-Hydroxy-N6,N6,N6-trimethyl-L-lysine + Succinate + CO2 (R03451, EC 1.14.11.8). Catalysed by trimethyllysine dioxygenase: TMLHE (135447841).
  1D-myo-Inositol 3,4,5,6-tetrakisphosphate <=> 1D-myo-Inositol 1,3,4,5,6-pentakisphosphate. ATP + 1D-myo-Inositol 3,4,5,6-tetrakisphosphate <=> ADP + 1D-myo-Inositol 1,3,4,5,6-pentakisphosphate (R03479, EC 2.7.1.134). Catalysed by inositol-1,3,4-trisphosphate 5/6-kinase / inositol-tetrakisphosphate 1-kinase: ITPK1.
  Phylloquinone <=> Vitamin K1 epoxide. Phylloquinone + Oxidized dithiothreitol + H2O <=> Vitamin K1 epoxide + Dithiothreitol (R03511, EC 1.17.4.4). Catalysed by vitamin-K-epoxide reductase (warfarin-sensitive): VKORC1L1 (135455658), 135460768.
  Vitamin K1 epoxide <=> Phylloquinol. Gla protein + Vitamin K1 epoxide + H2O <=> Gla protein precursor + Phylloquinol + CO2 + Oxygen (R05144, EC 4.1.1.90). Catalysed by vitamin K-dependent gamma-carboxylase: GGCX (135456860).
  2-Hydroxyglutarate <=> 2-Oxoglutarate. 2-Hydroxyglutarate + FAD <=> 2-Oxoglutarate + FADH2 (R03534, EC 1.1.99.2). Catalysed by 2-hydroxyglutarate dehydrogenase: L2HGDH (135449197).
  Carbamate <=> Carbamoyl phosphate. ATP + Carbamate <=> ADP + Carbamoyl phosphate (R01395, EC 6.3.5.5). Catalysed by carbamoyl-phosphate synthase / aspartate carbamoyltransferase / dihydroorotase: CAD.
  L-Selenocysteine <=> L-Alanine + Hydrogen selenide. L-Selenocysteine + Reduced acceptor <=> Hydrogen selenide + L-Alanine + Acceptor (R03599, EC 4.4.1.16). Catalysed by selenocysteine lyase: SCLY (135451932).
  Hydrogen selenide <=> Selenophosphoric acid. ATP + Hydrogen selenide + H2O <=> AMP + Selenophosphoric acid + Orthophosphate (R03595, EC 2.7.9.3). Catalysed by selenide, water dikinase: SEPHS1 (135442792), 135461077.
  Selenophosphoric acid <=> L-Selenocysteinyl-tRNA(Sec). O-Phosphoseryl-tRNA(Sec) + Selenophosphoric acid + H2O <=> L-Selenocysteinyl-tRNA(Sec) + 2 Orthophosphate (R08224, EC 2.9.1.2). Catalysed by O-phospho-L-seryl-tRNASec:L-selenocysteinyl-tRNA synthase: SEPSECS (135447098).
  Linoleate <=> Phosphatidylcholine. Phosphatidylcholine + H2O <=> 1-Acyl-sn-glycero-3-phosphocholine + Linoleate (R07064, EC 3.1.1.4). Catalysed by secretory phospholipase A2: 135442621, PLA2G12A, PLA2G12B, PLA2G10, PLA2G1B, PLA2G3, PROCA1, 135456734, 135456740, 135456808, 135456809; phospholipase B1, membrane-associated: PLB1; cytosolic phospholipase A2: 135448091, 135448092, 135448642; calcium-independent phospholipase A2: PLA2G6.
  Glutaminyl-tRNA <=> L-Glutamine. ATP + L-Glutamine + tRNA(Gln) <=> AMP + Diphosphate + Glutaminyl-tRNA (R03652, EC 6.1.1.18). Catalysed by glutaminyl-tRNA synthetase: QARS1 (135453374).
  L-Dopachrome <=> 5,6-Dihydroxyindole-2-carboxylate (R03673, EC 5.3.3.12). Catalysed by dopachrome tautomerase: DCT (135451024).
  5,6-Dihydroxyindole-2-carboxylate <=> 5,6-Indolequinone-2-carboxylic acid. 2 5,6-Dihydroxyindole-2-carboxylate + Oxygen <=> 2 5,6-Indolequinone-2-carboxylic acid + 2 H2O (R08965, EC 1.14.18.-). Catalysed by tyrosinase-related protein 1: TYRP1 (135459593).
  5,6-Dihydroxyindole <=> Indole-5,6-quinone. 2 5,6-Dihydroxyindole + Oxygen <=> 2 Indole-5,6-quinone + 2 H2O (R04884, EC 1.14.18.1). Catalysed by tyrosinase: TYR.
  Aminoacetone <=> Methylglyoxal. Aminoacetone + H2O + Oxygen <=> Methylglyoxal + Ammonia + Hydrogen peroxide (R02529, EC 1.4.3.21). Catalysed by primary-amine oxidase: 135458539, AOC3.
  Linoleoyl-CoA <=> gamma-Linolenoyl-CoA. Linoleoyl-CoA + 2 Ferrocytochrome b5 + Oxygen + 2 H+ <=> gamma-Linolenoyl-CoA + 2 Ferricytochrome b5 + 2 H2O (R03814, EC 1.14.19.3). Catalysed by acyl-CoA 6-desaturase (Delta-6 desaturase): 135449015.
  Tryparedoxin <=> Tryparedoxin disulfide. 2'-Deoxyribonucleoside diphosphate + Tryparedoxin disulfide + H2O <=> Ribonucleoside diphosphate + Tryparedoxin (R08363, EC 1.17.4.1). Catalysed by ribonucleoside-diphosphate reductase subunit M1: RRM1; ribonucleoside-diphosphate reductase subunit M2: RRM2B, RRM2.
  Protein lysine <=> Protein N6-methyl-L-lysine. Protein lysine + S-Adenosyl-L-methionine <=> Protein N6-methyl-L-lysine + S-Adenosyl-L-homocysteine (R03875, EC 2.1.1.354, 2.1.1.355, 2.1.1.356, 2.1.1.357, 2.1.1.359, 2.1.1.360, 2.1.1.361, 2.1.1.364, 2.1.1.367, 2.1.1.370, 2.1.1.371, 2.1.1.60). Catalysed by [histone H3]-lysine9 N-methyltransferase (ecotropic virus integration site 1 protein): MECOM (135451697); [histone H3]-lysine4 N-trimethyltransferase ASH1L: ASH1L (135457572); [histone H3]-lysine4 N-trimethyltransferase MLL1: KMT2A (135457443); [histone H3]-lysine4 N-trimethyltransferase MLL2: KMT2D (135459047); [histone H3]-lysine4 N-trimethyltransferase MLL3: KMT2C (135443569); [histone H3]-lysine4 N-trimethyltransferase MLL5: KMT2E (135442735); [histone H3]-lysine9 N-trimethyltransferase SUV39H: SUV39H2 (135442781), SUV39H1 (135460284); [histone H3]-lysine9 N-trimethyltransferase EHMT: 135441816, EHMT1 (135454919); [histone H3]-lysine4 N-trimethyltransferase SETD1: SETD1B (135454487); [histone H3]-lysine36 N-trimethyltransferase: SETD2 (135443512); [histone H3]-lysine36 N-dimethyltransferase NSD2: NSD2 (135446441); [histone H3]-lysine4 N-dimethyltransferase / [histone H3]-lysine27 N-dimethyltransferase: NSD3 (135456895); [histone H3]-lysine4/36 N-trimethyltransferase SMYD: SMYD3 (135445779), SMYD2 (135445911), SMYD1 (135447381); [histone H3]-lysine79 N-trimethyltransferase: DOT1L (135459019); [histone H4]-lysine20 N-methyltransferase SETD8: KMT5A (135454649); [histone H3]-lysine27 N-trimethyltransferase EZH2: EZH2 (135443151); [histone H3]-lysine4 N-methyltransferase: SETD7 (135446873); [histone H3]-lysine9 N-trimethyltransferase PRDM2: PRDM2 (135456781); [histone H3]-lysine36 N-dimethyltransferase SETMAR: 135453370; [histone H3]-lysine36 N-dimethyltransferase NSD1: NSD1 (135453554); [histone H3]-lysine27 N-trimethyltransferase EZH1: EZH1 (135458672); [histone H3]-lysine9 N-trimethyltransferase SETDB2: SETDB2 (135448711); calmodulin-lysine N-methyltransferase: CAMKMT (135445855); [histone H4]-lysine20 N-methyltransferase PRDM6: PRDM6 (135459778); [histone H3]-lysine9 N-methyltransferase: PRDM16 (135456630).
  Protein N6-methyl-L-lysine <=> Protein N6,N6-dimethyl-L-lysine. S-Adenosyl-L-methionine + Protein N6-methyl-L-lysine <=> S-Adenosyl-L-homocysteine + Protein N6,N6-dimethyl-L-lysine (R04866, EC 2.1.1.354, 2.1.1.355, 2.1.1.356, 2.1.1.357, 2.1.1.359, 2.1.1.360, 2.1.1.362, 2.1.1.370, 2.1.1.371, 2.1.1.60). Catalysed by [histone H3]-lysine4 N-trimethyltransferase ASH1L: ASH1L; [histone H3]-lysine4 N-trimethyltransferase MLL1: KMT2A; [histone H3]-lysine4 N-trimethyltransferase MLL2: KMT2D; [histone H3]-lysine4 N-trimethyltransferase MLL3: KMT2C; [histone H3]-lysine4 N-trimethyltransferase MLL5: KMT2E; [histone H3]-lysine9 N-trimethyltransferase SUV39H: SUV39H2, SUV39H1; [histone H3]-lysine9 N-trimethyltransferase EHMT: 135441816, EHMT1; [histone H3]-lysine4 N-trimethyltransferase SETD1: SETD1B; [histone H3]-lysine36 N-trimethyltransferase: SETD2; [histone H3]-lysine36 N-dimethyltransferase NSD2: NSD2; [histone H3]-lysine4 N-dimethyltransferase / [histone H3]-lysine27 N-dimethyltransferase: NSD3; [histone H3]-lysine4/36 N-trimethyltransferase SMYD: SMYD3, SMYD2, SMYD1; [histone H3]-lysine79 N-trimethyltransferase: DOT1L; [histone H4]-N-methyl-L-lysine20 N-methyltransferase: 135441763, KMT5B (135448505); [histone H3]-lysine27 N-trimethyltransferase EZH2: EZH2; [histone H3]-lysine9 N-trimethyltransferase PRDM2: PRDM2; [histone H3]-lysine36 N-dimethyltransferase SETMAR: 135453370; [histone H3]-lysine36 N-dimethyltransferase NSD1: NSD1; [histone H3]-lysine27 N-trimethyltransferase EZH1: EZH1; [histone H3]-lysine9 N-trimethyltransferase SETDB2: SETDB2; calmodulin-lysine N-methyltransferase: CAMKMT.
  Protein N6,N6-dimethyl-L-lysine <=> Protein N6,N6,N6-trimethyl-L-lysine. S-Adenosyl-L-methionine + Protein N6,N6-dimethyl-L-lysine <=> S-Adenosyl-L-homocysteine + Protein N6,N6,N6-trimethyl-L-lysine (R04867, EC 2.1.1.354, 2.1.1.355, 2.1.1.356, 2.1.1.359, 2.1.1.360, 2.1.1.366, 2.1.1.60). Catalysed by [histone H3]-lysine4 N-trimethyltransferase ASH1L: ASH1L; [histone H3]-lysine4 N-trimethyltransferase MLL1: KMT2A; [histone H3]-lysine4 N-trimethyltransferase MLL2: KMT2D; [histone H3]-lysine4 N-trimethyltransferase MLL3: KMT2C; [histone H3]-lysine4 N-trimethyltransferase MLL5: KMT2E; [histone H3]-lysine9 N-trimethyltransferase SUV39H: SUV39H2, SUV39H1; [histone H3]-lysine9 N-trimethyltransferase EHMT: 135441816, EHMT1; [histone H3]-N6,N6-dimethyl-lysine9 N-methyltransferase: SETDB1 (135457730); [histone H3]-lysine4 N-trimethyltransferase SETD1: SETD1B; [histone H3]-lysine36 N-trimethyltransferase: SETD2; [histone H3]-lysine36 N-dimethyltransferase NSD2: NSD2; [histone H3]-lysine4 N-dimethyltransferase / [histone H3]-lysine27 N-dimethyltransferase: NSD3; [histone H3]-lysine4/36 N-trimethyltransferase SMYD: SMYD3, SMYD2, SMYD1; [histone H3]-lysine79 N-trimethyltransferase: DOT1L; [histone H3]-lysine27 N-trimethyltransferase EZH2: EZH2; [histone H3]-lysine9 N-trimethyltransferase PRDM2: PRDM2; [histone H3]-lysine36 N-dimethyltransferase NSD1: NSD1; [histone H3]-lysine27 N-trimethyltransferase EZH1: EZH1; [histone H3]-lysine9 N-trimethyltransferase SETDB2: SETDB2; calmodulin-lysine N-methyltransferase: CAMKMT.
  Glutaminyl-tRNA <=> L-Glutamyl-tRNA(Gln). Glutaminyl-tRNA + L-Glutamate + Orthophosphate + ADP <=> L-Glutamyl-tRNA(Gln) + L-Glutamine + ATP + H2O (R03905, EC 6.3.5.7). Catalysed by aspartyl-tRNA(Asn)/glutamyl-tRNA(Gln) amidotransferase subunit A: QRSL1 (135446210); aspartyl-tRNA(Asn)/glutamyl-tRNA(Gln) amidotransferase subunit B: GATB (135446681); aspartyl-tRNA(Asn)/glutamyl-tRNA(Gln) amidotransferase subunit C: GATC (135454529).
  Chondroitin <=> Dermatan (R04104, EC 5.1.3.19). Catalysed by chondroitin-glucuronate 5-epimerase: DSEL (135444318), DSE (135445457).
  3-Hydroxyisovaleryl-CoA <=> 3-Methylcrotonyl-CoA. 3-Hydroxyisovaleryl-CoA <=> 3-Methylcrotonyl-CoA + H2O (R04137, EC 4.2.1.17). Catalysed by enoyl-CoA hydratase: ECHS1; enoyl-CoA hydratase / 3-hydroxyacyl-CoA dehydrogenase / 3,2-trans-enoyl-CoA isomerase: EHHADH; enoyl-CoA hydratase / long-chain 3-hydroxyacyl-CoA dehydrogenase: HADHA.
  2-Acyl-1-alkyl-sn-glycero-3-phosphate <=> 1-Alkyl-2-acylglycerol. 2-Acyl-1-alkyl-sn-glycero-3-phosphate + H2O <=> 1-Alkyl-2-acylglycerol + Orthophosphate (R04162, EC 3.1.3.4). Catalysed by phospholipid phosphatase: PLPP3, PLPP2, PLPP1.
  Globoside <=> alpha-D-Galactosyl-(1->4)-beta-D-galactosyl-(1->4)-beta-D-glucosyl-(1<->1)-ceramide. alpha-D-Galactosyl-(1->4)-beta-D-galactosyl-(1->4)-beta-D-glucosyl-(1<->1)-ceramide + N-Acetyl-D-galactosamine <=> Globoside + H2O (R04184, EC 3.2.1.52). Catalysed by hexosaminidase: HEXA, HEXB.
  alpha-D-Galactosyl-(1->4)-beta-D-galactosyl-(1->4)-beta-D-glucosyl-(1<->1)-ceramide <=> Lactosylceramide. alpha-D-Galactosyl-(1->4)-beta-D-galactosyl-(1->4)-beta-D-glucosyl-(1<->1)-ceramide + H2O <=> D-Galactose + Lactosylceramide (R03618, EC 3.2.1.22). Catalysed by alpha-galactosidase: GLA.
  (2S,3S)-3-Hydroxy-2-methylbutanoyl-CoA <=> 2-Methylacetoacetyl-CoA. (2S,3S)-3-Hydroxy-2-methylbutanoyl-CoA + NAD+ <=> 2-Methylacetoacetyl-CoA + NADH + H+ (R04203, EC 1.1.1.178, 1.1.1.35). Catalysed by 3-hydroxyacyl-CoA dehydrogenase: HADH; enoyl-CoA hydratase / 3-hydroxyacyl-CoA dehydrogenase / 3,2-trans-enoyl-CoA isomerase: EHHADH; 3-hydroxyacyl-CoA dehydrogenase / 3-hydroxy-2-methylbutyryl-CoA dehydrogenase: HSD17B10 (135460324).
  (2S,3S)-3-Hydroxy-2-methylbutanoyl-CoA <=> 2-Methylbut-2-enoyl-CoA. (2S,3S)-3-Hydroxy-2-methylbutanoyl-CoA <=> 2-Methylbut-2-enoyl-CoA + H2O (R04204, EC 4.2.1.17). Catalysed by enoyl-CoA hydratase: ECHS1; enoyl-CoA hydratase / 3-hydroxyacyl-CoA dehydrogenase / 3,2-trans-enoyl-CoA isomerase: EHHADH; enoyl-CoA hydratase / long-chain 3-hydroxyacyl-CoA dehydrogenase: HADHA.
  2-Methylbut-2-enoyl-CoA <=> (S)-2-Methylbutanoyl-CoA. (S)-2-Methylbutanoyl-CoA + Acceptor <=> 2-Methylbut-2-enoyl-CoA + Reduced acceptor (R03172, EC 1.3.8.1, 1.3.8.5, 1.3.8.7). Catalysed by butyryl-CoA dehydrogenase: ACADS; acyl-CoA dehydrogenase: ACADM; short-chain 2-methylacyl-CoA dehydrogenase: ACADSB.
  2-Aminoethylphosphonate <=> CMP-2-aminoethylphosphonate. CTP + 2-Aminoethylphosphonate <=> Diphosphate + CMP-2-aminoethylphosphonate (R04247, EC 2.7.7.14). Catalysed by ethanolamine-phosphate cytidylyltransferase: PCYT2.
  CMP-2-aminoethylphosphonate <=> Diacylglyceryl-2-aminoethylphosphonate. CMP-2-aminoethylphosphonate + 1,2-Diacyl-sn-glycerol <=> CMP + Diacylglyceryl-2-aminoethylphosphonate (R04920, EC 2.7.8.1). Catalysed by ethanolaminephosphotransferase: 135444418, SELENOI; choline/ethanolamine phosphotransferase: CEPT1.
  trans-3-Hydroxy-L-proline <=> 1-Pyrroline-2-carboxylate. trans-3-Hydroxy-L-proline <=> 1-Pyrroline-2-carboxylate + H2O (R04374, EC 4.2.1.77). Catalysed by trans-L-3-hydroxyproline dehydratase: L3HYPDH (135448387).
  O-1-Alk-1-enyl-2-acyl-sn-glycero-3-phosphoethanolamine <=> 1-Alkyl-2-acylglycerophosphoethanolamine. 1-Alkyl-2-acylglycerophosphoethanolamine + 2 Ferrocytochrome b5 + Oxygen + 2 H+ <=> O-1-Alk-1-enyl-2-acyl-sn-glycero-3-phosphoethanolamine + 2 Ferricytochrome b5 + 2 H2O (R04571, EC 1.14.19.77). Catalysed by plasmanylethanolamine desaturase: PEDS1 (135456095).
  O-1-Alk-1-enyl-2-acyl-sn-glycero-3-phosphoethanolamine <=> 1-Alkenyl-2-acylglycerol. O-1-Alk-1-enyl-2-acyl-sn-glycero-3-phosphoethanolamine + CMP <=> 1-Alkenyl-2-acylglycerol + CDP-ethanolamine (R07384, EC 2.7.8.1). Catalysed by ethanolaminephosphotransferase: 135444418, SELENOI; choline/ethanolamine phosphotransferase: CEPT1.
  O-1-Alk-1-enyl-2-acyl-sn-glycero-3-phosphoethanolamine <=> 2-Acyl-1-(1-alkenyl)-sn-glycero-3-phosphate. O-1-Alk-1-enyl-2-acyl-sn-glycero-3-phosphoethanolamine + H2O <=> 2-Acyl-1-(1-alkenyl)-sn-glycero-3-phosphate + Ethanolamine (R07385, EC 3.1.4.4). Catalysed by phospholipase D1/2: PLD1; phospholipase D3/4: PLD4, PLD3.
  Phosphatidylinositol-3,4,5-trisphosphate <=> 1-Phosphatidyl-D-myo-inositol 4,5-bisphosphate. Phosphatidylinositol-3,4,5-trisphosphate + H2O <=> 1-Phosphatidyl-D-myo-inositol 4,5-bisphosphate + Orthophosphate (R04513, EC 3.1.3.67). Catalysed by phosphatidylinositol-3,4,5-trisphosphate 3-phosphatase and dual-specificity protein phosphatase PTEN: PTEN.
  Phosphatidylinositol-3,4,5-trisphosphate <=> 1-Phosphatidyl-D-myo-inositol 4,5-bisphosphate. ATP + 1-Phosphatidyl-D-myo-inositol 4,5-bisphosphate <=> ADP + Phosphatidylinositol-3,4,5-trisphosphate (R04545, EC 2.7.1.153). Catalysed by phosphatidylinositol-4,5-bisphosphate 3-kinase catalytic subunit alpha/beta/delta: PIK3CA (135451442), PIK3CB (135451673), PIK3CD (135456710); phosphatidylinositol-4,5-bisphosphate 3-kinase catalytic subunit gamma: PIK3CG (135442725).
  D-Galactosyl-N-acetyl-D-galactosaminyl-(N-acetylneuraminyl)-D-galactosyl-D-glucosylceramide <=> N-Acetyl-D-galactosaminyl-(N-acetylneuraminyl)-D-galactosyl-D-glucosylceramide. D-Galactosyl-N-acetyl-D-galactosaminyl-(N-acetylneuraminyl)-D-galactosyl-D-glucosylceramide + H2O <=> N-Acetyl-D-galactosaminyl-(N-acetylneuraminyl)-D-galactosyl-D-glucosylceramide + D-Galactose (R04633, EC 3.2.1.23). Catalysed by beta-galactosidase: GLB1.
  N-Acetyl-D-galactosaminyl-(N-acetylneuraminyl)-D-galactosyl-D-glucosylceramide <=> GM3. N-Acetyl-D-galactosaminyl-(N-acetylneuraminyl)-D-galactosyl-D-glucosylceramide + H2O <=> GM3 + N-Acetyl-D-galactosamine (R04586, EC 3.2.1.52). Catalysed by hexosaminidase: HEXA, HEXB.
  GM3 <=> Lactosylceramide. Lactosylceramide + N-Acetylneuraminate <=> GM3 + H2O (R03491, EC 3.2.1.18). Catalysed by sialidase-2/3/4: NEU3, NEU2, NEU4.
  17alpha,21-Dihydroxy-5beta-pregnane-3,11,20-trione <=> Cortisone. 17alpha,21-Dihydroxy-5beta-pregnane-3,11,20-trione + NADP+ <=> Cortisone + NADPH + H+ (R02893, EC 1.3.1.3). Catalysed by 3-oxo-5-beta-steroid 4-dehydrogenase: AKR1D1.
  Dihydrocortisol <=> Cortisol. Dihydrocortisol + NADP+ <=> Cortisol + NADPH + H+ (R02841, EC 1.3.1.3). Catalysed by 3-oxo-5-beta-steroid 4-dehydrogenase: AKR1D1.
  21-Deoxycortisol <=> 11beta-Hydroxyprogesterone. 21-Deoxycortisol + [Oxidized NADPH---hemoprotein reductase] + H2O <=> 11beta-Hydroxyprogesterone + [Reduced NADPH---hemoprotein reductase] + Oxygen (R04852, EC 1.14.14.19). Catalysed by steroid 17alpha-monooxygenase / 17alpha-hydroxyprogesterone deacetylase: 135449587.
  5-Hydroxyindoleacetaldehyde <=> 5-Hydroxyindoleacetate. 5-Hydroxyindoleacetaldehyde + NAD+ + H2O <=> 5-Hydroxyindoleacetate + H+ + NADH (R04903, EC 1.2.1.3). Catalysed by aldehyde dehydrogenase (NAD+): ALDH2, 135456003, 135456006, ALDH16A1; aldehyde dehydrogenase family 9 member A1: ALDH9A1; aldehyde dehydrogenase family 7 member A1: ALDH7A1.
  5-Hydroxyindoleacetaldehyde <=> 5-Hydroxyindoleacetate. 5-Hydroxyindoleacetaldehyde + Oxygen + H2O <=> 5-Hydroxyindoleacetate + Hydrogen peroxide (R04904, EC 1.2.3.1). Catalysed by aldehyde oxidase: AOX1.
  5-Hydroxykynurenamine <=> 5-Hydroxykynurenine. 5-Hydroxykynurenamine + CO2 <=> 5-Hydroxykynurenine (R04909, EC 4.1.1.28). Catalysed by aromatic-L-amino-acid/L-tryptophan decarboxylase: DDC.
  Se-Methyl-L-selenocysteine <=> Methaneselenol. Se-Methyl-L-selenocysteine + H2O <=> Pyruvate + Ammonia + Methaneselenol (R09366, EC 4.4.1.1, 4.4.1.13). Catalysed by kynurenine---oxoglutarate transaminase / cysteine-S-conjugate beta-lyase / glutamine---phenylpyruvate transaminase: KYAT3, KYAT1; cystathionine gamma-lyase: 135450901, 135451161.
  L-Selenocystathionine <=> Selenohomocysteine. L-Selenocystathionine + H2O <=> Selenohomocysteine + Ammonia + Pyruvate (R04941, EC 4.4.1.13). Catalysed by kynurenine---oxoglutarate transaminase / cysteine-S-conjugate beta-lyase / glutamine---phenylpyruvate transaminase: KYAT3, KYAT1.
  Selenohomocysteine <=> L-Selenomethionine. Selenohomocysteine + 5-Methyltetrahydropteroyltri-L-glutamate <=> L-Selenomethionine + Tetrahydropteroyltri-L-glutamate (R09365, EC 2.1.1.13). Catalysed by 5-methyltetrahydrofolate--homocysteine methyltransferase: MTR.
  L-Selenomethionine <=> Methaneselenol. L-Selenomethionine + H2O <=> Methaneselenol + Ammonia + 2-Oxobutanoate (R04770, EC 4.4.1.1). Catalysed by cystathionine gamma-lyase: 135450901, 135451161.
  L-Selenomethionine <=> Selenomethionyl-tRNA(Met). ATP + L-Selenomethionine + tRNA(Met) <=> AMP + Diphosphate + Selenomethionyl-tRNA(Met) (R04773, EC 6.1.1.10). Catalysed by methionyl-tRNA synthetase: MARS2 (135447832), MARS1 (135459127).
  D-Urobilinogen <=> Bilirubin beta-diglucuronide. Bilirubin beta-diglucuronide + 2 H2O + 3 Reduced acceptor <=> D-Urobilinogen + 2 D-Glucuronate + 3 Acceptor (R04979, EC 3.2.1.31). Catalysed by beta-glucuronidase: GUSB.
  GA1 <=> GA2. GA1 + H2O <=> GA2 + D-Galactose (R05112, EC 3.2.1.23). Catalysed by beta-galactosidase: GLB1.
  GA2 <=> Lactosylceramide. GA2 + H2O <=> Lactosylceramide + N-Acetyl-D-galactosamine (R03492, EC 3.2.1.52). Catalysed by hexosaminidase: HEXA, HEXB.
  trans-3-Chloroacrylic acid <=> trans-3-Chloroallyl aldehyde. trans-3-Chloroallyl aldehyde + H2O <=> trans-3-Chloroacrylic acid + 2 H+ (R05237, EC 1.2.1.3). Catalysed by aldehyde dehydrogenase (NAD+): ALDH2, 135456003, 135456006, ALDH16A1.
  trans-3-Chloroallyl aldehyde <=> trans-3-Chloro-2-propene-1-ol. trans-3-Chloro-2-propene-1-ol + NAD+ <=> trans-3-Chloroallyl aldehyde + NADH + H+ (R05233, EC 1.1.1.1). Catalysed by S-(hydroxymethyl)glutathione dehydrogenase / alcohol dehydrogenase: 135446772.
  cis-3-Chloroacrylic acid <=> cis-3-Chloroallyl aldehyde. cis-3-Chloroallyl aldehyde + H2O <=> cis-3-Chloroacrylic acid + 2 H+ (R05238, EC 1.2.1.3). Catalysed by aldehyde dehydrogenase (NAD+): ALDH2, 135456003, 135456006, ALDH16A1.
  cis-3-Chloroallyl aldehyde <=> cis-3-Chloro-2-propene-1-ol. cis-3-Chloro-2-propene-1-ol + NAD+ <=> cis-3-Chloroallyl aldehyde + NADH + H+ (R05234, EC 1.1.1.1). Catalysed by S-(hydroxymethyl)glutathione dehydrogenase / alcohol dehydrogenase: 135446772.
  Chloroacetic acid <=> Chloroacetaldehyde. Chloroacetaldehyde + NAD+ + H2O <=> Chloroacetic acid + NADH + H+ (R05286, EC 1.2.1.3). Catalysed by aldehyde dehydrogenase (NAD+): ALDH2, 135456003, 135456006, ALDH16A1.
  Reduced riboflavin <=> Riboflavin. Reduced riboflavin + NADP+ <=> Riboflavin + NADPH + H+ (R05707, EC 1.5.1.30). Catalysed by biliverdin reductase / flavin reductase: BLVRB.
  1-Phosphatidyl-1D-myo-inositol 3,5-bisphosphate <=> 1-Phosphatidyl-1D-myo-inositol 3-phosphate. ATP + 1-Phosphatidyl-1D-myo-inositol 3-phosphate <=> ADP + 1-Phosphatidyl-1D-myo-inositol 3,5-bisphosphate (R05802, EC 2.7.1.150). Catalysed by 1-phosphatidylinositol-3-phosphate 5-kinase: PIKFYVE (135450050).
  Sialyl-Tn antigen <=> Tn antigen. CMP-N-acetylneuraminate + Tn antigen <=> CMP + Sialyl-Tn antigen (R05911, EC 2.4.3.3). Catalysed by alpha-N-acetylgalactosaminide alpha-2,6-sialyltransferase (sialyltransferase 7A): ST6GALNAC1.
  GT1aalpha <=> GD1a. CMP-N-acetylneuraminate + GD1a <=> CMP + GT1aalpha (R05945). Catalysed by N-acetylgalactosaminide alpha-2,6-sialyltransferase (sialyltransferase 7F): ST6GALNAC6 (135455042).
